One subsystem of JX_bin_9_pep (JianfengLiu1/Biohydrogen_GEMs_iMeta), a genome-scale metabolic model of an organism or community that the file does not name: 83 reactions and 23 genes.
The model file names no subsystems; reactions are grouped by the subsystem or pathway that their identifiers have in BiGG, VMH, KEGG or MetaCyc, so a group may be only a fragment of its pathway.

1. 2',3'-cyclic-nucleotide phosphodiesterase (UMP) (periplasm), EC 3.1.4.16
   2',3'-Cyclic UMP + H2O -> 3 UMP + H+  (periplasm)
   Genes: JX_bin_9_GM000812

2. 3'-nucleotidase (UMP) (periplasm), EC 3.1.3.6
   3 UMP + H2O -> Phosphate + Uridine  (periplasm)
   Genes: JX_bin_9_GM000812

3. 2',3'-cyclic-nucleotide phosphodiesterase (AMP) (periplasm), EC 3.1.4.16
   2',3'-Cyclic AMP + H2O -> 3 AMP + H+  (periplasm)
   Genes: JX_bin_9_GM000812

4. 3'-nucleotidase (AMP) (periplasm), EC 3.1.3.6
   3 AMP + H2O -> Adenosine + Phosphate  (periplasm)
   Genes: JX_bin_9_GM000812

5. 2',3'-cyclic-nucleotide phosphodiesterase (GMP) (periplasm), EC 3.1.4.16
   2',3'-Cyclic GMP + H2O -> Guanosine 3 phosphate + H+  (periplasm)
   Genes: JX_bin_9_GM000812

6. 3'-nucleotidase (GMP) (periplasm), EC 3.1.3.6
   Guanosine 3 phosphate + H2O -> Guanosine + Phosphate  (periplasm)
   Genes: JX_bin_9_GM000812

7. 3'-nucleotidase (CMP) (periplasm), EC 3.1.3.6
   3 CMP + H2O -> Cytidine + Phosphate  (periplasm)
   Genes: JX_bin_9_GM000812

8. Adenylate kinase, EC 2.7.4.3
   AMP + ATP <-> 2 ADP  (cytosol)
   Genes: JX_bin_9_GM001034

9. Adentylate kinase (GTP), EC 2.7.4.10, 2.7.4.4
   AMP + GTP <-> ADP + GDP  (cytosol)
   Genes: JX_bin_9_GM001034 or JX_bin_9_GM001282

10. ATP amine hydrolysis (spontaneous), EC 3.5.4.17, 3.5.4.18
   ATP + H2O + H+ -> ITP + Ammonium  (cytosol)
   Genes: none (spontaneous)

11. Adentylate kinase (ITP)
   AMP + ITP <-> ADP + IDP  (cytosol)
   Genes: JX_bin_9_GM001034

12. Nucleoside-triphosphatase (ITP), EC 3.6.1.5
   H2O + ITP -> H+ + IDP + Phosphate  (cytosol)
   Genes: JX_bin_9_GM000474

13. Nucleoside triphosphate pyrophosphorylase (itp), EC 3.6.1.-, 3.6.1.8, 3.6.1.9
   H2O + ITP -> H+ + IMP + Diphosphate  (cytosol)
   Genes: JX_bin_9_GM000938

14. CMP nucleosidase, EC 3.2.2.10
   CMP + H2O -> Cytosine + Alpha-D-Ribose 5-phosphate  (cytosol)

15. Cytosine deaminase, EC 3.5.4.1
   Cytosine + H2O + H+ -> Ammonium + Uracil  (cytosol)
   Genes: JX_bin_9_GM000473

16. Deoxyuridine phosphorylase, EC 2.4.2.1, 2.4.2.2, 2.4.2.3, 2.4.2.4
   Deoxyuridine + Phosphate <-> 2-Deoxy-D-ribose 1-phosphate + Uracil  (cytosol)

17. Purine-nucleoside phosphorylase (Deoxyadenosine), EC 2.4.2.1
   Deoxyadenosine + Phosphate <-> 2-Deoxy-D-ribose 1-phosphate + Adenine  (cytosol)

18. Purine-nucleoside phosphorylase (Deoxyguanosine), EC 2.4.2.1, 2.4.2.4
   Deoxyguanosine + Phosphate <-> 2-Deoxy-D-ribose 1-phosphate + Guanine  (cytosol)

19. Guanine phosphoribosyltransferase, EC 2.4.2.22, 2.4.2.7, 2.4.2.8
   Guanine + 5-Phospho-alpha-D-ribose 1-diphosphate -> GMP + Diphosphate  (cytosol)
   Genes: JX_bin_9_GM001033 or JX_bin_9_GM001361

20. Guanylate kinase (GMP:ATP), EC 2.7.4.8
   ATP + GMP <-> ADP + GDP  (cytosol)
   Genes: JX_bin_9_GM001282

21. 5'-nucleotidase (GMP), EC 3.1.3.5
   GMP + H2O -> Guanosine + Phosphate  (cytosol)
   Genes: JX_bin_9_GM000812

22. Adenine phosphoribosyltransferase, EC 2.4.2.7, 2.4.2.8
   Adenine + 5-Phospho-alpha-D-ribose 1-diphosphate -> AMP + Diphosphate  (cytosol)
   Genes: JX_bin_9_GM001361

23. Cytidylate kinase (CMP), EC 2.7.4.14, 2.7.4.25
   ATP + CMP <-> ADP + CDP  (cytosol)
   Genes: JX_bin_9_GM001004

24. Nucleoside-diphosphate kinase (ATP:CDP), EC 2.7.4.6
   ATP + CDP <-> ADP + CTP  (cytosol)
   Genes: JX_bin_9_GM001034

25. Nucleoside-triphosphatase (CTP), EC 3.6.1.15, 3.6.1.5
   CTP + H2O -> CDP + H+ + Phosphate  (cytosol)
   Genes: JX_bin_9_GM000474 or JX_bin_9_GM001353

26. Ribonucleoside-diphosphate reductase (CDP), EC 1.17.4.1
   CDP + Reduced thioredoxin -> DCDP + H2O + Oxidized thioredoxin  (cytosol)
   Genes: JX_bin_9_GM001336

27. Cytidylate kinase (dCMP), EC 2.7.4.13, 2.7.4.14, 2.7.4.25
   ATP + DCMP <-> ADP + DCDP  (cytosol)
   Genes: JX_bin_9_GM001004

28. Nucleoside-diphosphate kinase (ATP:dCDP), EC 2.7.4.6
   ATP + DCDP <-> ADP + DCTP  (cytosol)
   Genes: JX_bin_9_GM001034

29. DCTP deaminase, EC 3.5.4.13
   DCTP + H2O + H+ -> DUTP + Ammonium  (cytosol)
   Genes: JX_bin_9_GM000246

30. DUTP diphosphatase, EC 3.6.1.-, 3.6.1.23, 3.6.1.9
   DUTP + H2O -> DUMP + H+ + Diphosphate  (cytosol)
   Genes: JX_bin_9_GM001428

31. 5'-nucleotidase (dUMP), EC 3.1.3.5, 3.1.3.89
   DUMP + H2O -> Deoxyuridine + Phosphate  (cytosol)
   Genes: JX_bin_9_GM000812

32. Thymidylate synthase, EC 2.1.1.45
   DUMP + 5,10-Methylenetetrahydrofolate -> 7,8-Dihydrofolate + DTMP  (cytosol)
   Genes: JX_bin_9_GM000918

33. DTMP kinase, EC 2.7.4.12, 2.7.4.13, 2.7.4.9
   ATP + DTMP <-> ADP + DTDP  (cytosol)

34. Nucleoside-diphosphate kinase (ATP:dTDP), EC 2.7.4.6
   ATP + DTDP <-> ADP + DTTP  (cytosol)
   Genes: JX_bin_9_GM001034

35. Nucleoside triphosphate pyrophosphorylase (dttp), EC 3.6.1.19, 3.6.1.9
   DTTP + H2O -> DTMP + H+ + Diphosphate  (cytosol)
   Genes: JX_bin_9_GM000155 or JX_bin_9_GM000938

36. 5'-nucleotidase (dTMP), EC 3.1.3.35, 3.1.3.5, 3.1.3.89
   DTMP + H2O -> Phosphate + Thymidine  (cytosol)
   Genes: JX_bin_9_GM000812

37. Uridylate kinase (dUMP), EC 2.7.4.13, 2.7.4.4, 2.7.4.9
   ATP + DUMP <-> ADP + DUDP  (cytosol)
   Genes: JX_bin_9_GM000470

38. Nucleoside-diphosphate kinase (ATP:dUDP), EC 2.7.4.6
   ATP + DUDP <-> ADP + DUTP  (cytosol)
   Genes: JX_bin_9_GM001034

39. Nucleoside triphosphate pyrophosphorylase (dctp), EC 3.6.1.12, 3.6.1.65, 3.6.1.9
   DCTP + H2O -> DCMP + H+ + Diphosphate  (cytosol)
   Genes: JX_bin_9_GM000938

40. 5'-nucleotidase (dCMP), EC 3.1.3.5, 3.1.3.89
   DCMP + H2O -> Deoxycytidine + Phosphate  (cytosol)
   Genes: JX_bin_9_GM000812

41. Deoxycytidine deaminase, EC 3.5.4.5
   Deoxycytidine + H2O + H+ -> Deoxyuridine + Ammonium  (cytosol)
   Genes: JX_bin_9_GM000246

42. Nucleoside triphosphate pyrophosphorylase (ctp), EC 3.6.1.65, 3.6.1.8, 3.6.1.9
   CTP + H2O -> CMP + H+ + Diphosphate  (cytosol)
   Genes: JX_bin_9_GM000938

43. GTP amine hydrolysis (spontaneous)
   GTP + H2O + H+ -> Ammonium + XTP  (cytosol)
   Genes: none (spontaneous)

44. Insosine kinase, EC 2.7.1.73
   ATP + Inosine -> ADP + H+ + IMP  (cytosol)

45. Nucleoside-diphosphate kinase (ATP:GDP), EC 2.7.4.6
   ATP + GDP <-> ADP + GTP  (cytosol)
   Genes: JX_bin_9_GM001034

46. Nucleoside-diphosphate kinase (ATP:UDP), EC 2.7.4.6
   ATP + UDP <-> ADP + UTP  (cytosol)
   Genes: JX_bin_9_GM001034

47. Nucleoside triphosphate pyrophosphorylase (utp), EC 3.6.1.8, 3.6.1.9
   H2O + UTP -> H+ + Diphosphate + UMP  (cytosol)
   Genes: JX_bin_9_GM000155 or JX_bin_9_GM000938

48. 5'-nucleotidase (UMP), EC 3.1.3.5
   H2O + UMP -> Phosphate + Uridine  (cytosol)
   Genes: JX_bin_9_GM000812

49. Uridine kinase  ATPUridine, EC 2.7.1.213, 2.7.1.48
   ATP + Uridine -> ADP + H+ + UMP  (cytosol)
   Genes: JX_bin_9_GM000858

50. UMP kinase, EC 2.7.4.14, 2.7.4.22, 2.7.4.4
   ATP + UMP <-> ADP + UDP  (cytosol)
   Genes: JX_bin_9_GM000470 or JX_bin_9_GM001004

51. Uridine kinase (GTP:Uridine), EC 2.7.1.48
   GTP + Uridine -> GDP + H+ + UMP  (cytosol)
   Genes: JX_bin_9_GM000858

52. Nicotinate-nucleotide adenylyltransferase, EC 2.7.7.1, 2.7.7.18
   ATP + H+ + Nicotinate D-ribonucleotide <-> Deamino-NAD+ + Diphosphate  (cytosol)

53. 5'-nucleotidase (CMP), EC 3.1.3.5, 3.1.3.91
   CMP + H2O -> Cytidine + Phosphate  (cytosol)
   Genes: JX_bin_9_GM000812

54. ATP:cytidine 5'-phosphotransferase, EC 2.7.1.213, 2.7.1.48
   ATP + Cytidine -> ADP + CMP + H+  (cytosol)
   Genes: JX_bin_9_GM000858

55. Cytidine kinase (GTP), EC 2.7.1.213, 2.7.1.48
   Cytidine + GTP -> CMP + GDP + H+  (cytosol)
   Genes: JX_bin_9_GM000858

56. 5'-nucleotidase (AMP), EC 3.1.3.5
   AMP + H2O -> Adenosine + Phosphate  (cytosol)
   Genes: JX_bin_9_GM000812

57. Adenosine kinase, EC 2.7.1.20, 2.7.1.74
   Adenosine + ATP -> ADP + AMP + H+  (cytosol)
   Genes: JX_bin_9_GM001034

58. Nucleoside-triphosphatase (GTP), EC 3.6.1.15, 3.6.1.5, 3.6.5.1, 3.6.5.2, 3.6.5.3, 3.6.5.4, 3.6.5.5, 3.6.5.6
   GTP + H2O -> GDP + H+ + Phosphate  (cytosol)
   Genes: JX_bin_9_GM000474 or JX_bin_9_GM000732 or JX_bin_9_GM000994 or JX_bin_9_GM001134 or (JX_bin_9_GM001080 and JX_bin_9_GM001134 and JX_bin_9_GM001418)

59. Nucleoside triphosphate pyrophosphorylase (gtp), EC 3.6.1.-, 3.6.1.8, 3.6.1.9
   GTP + H2O -> GMP + H+ + Diphosphate  (cytosol)
   Genes: JX_bin_9_GM000938

60. Nucleoside triphosphate pyrophosphorylase (atp), EC 3.6.1.8, 3.6.1.9
   ATP + H2O -> AMP + H+ + Diphosphate  (cytosol)
   Genes: JX_bin_9_GM000938

61. Nucleoside triphosphate tripolyhydrolase
   GTP + H2O -> Guanosine + Inorganic triphosphate  (cytosol)
   Genes: JX_bin_9_GM001427

62. Purine-nucleoside phosphorylase (Inosine), EC 2.4.2.1, 2.4.2.15
   Inosine + Phosphate <-> Hypoxanthine + Alpha-D-Ribose 1-phosphate  (cytosol)

63. Hypoxanthine phosphoribosyltransferase (Hypoxanthine), EC 2.4.2.8
   Hypoxanthine + 5-Phospho-alpha-D-ribose 1-diphosphate -> IMP + Diphosphate  (cytosol)
   Genes: JX_bin_9_GM001033

64. Purine-nucleoside phosphorylase (Xanthosine), EC 2.4.2.-, 2.4.2.1
   Phosphate + Xanthosine <-> Alpha-D-Ribose 1-phosphate + Xanthine  (cytosol)

65. Xanthine phosphoribosyltransferase, EC 2.4.2.22, 2.4.2.8
   5-Phospho-alpha-D-ribose 1-diphosphate + Xanthine -> Diphosphate + Xanthosine 5'-phosphate  (cytosol)
   Genes: JX_bin_9_GM001033

66. 5'-nucleotidase (XMP), EC 3.1.3.5
   H2O + Xanthosine 5'-phosphate -> Phosphate + Xanthosine  (cytosol)
   Genes: JX_bin_9_GM000812

67. Ribonucleoside-diphosphate reductase (ADP), EC 1.17.4.1
   ADP + Reduced thioredoxin -> DADP + H2O + Oxidized thioredoxin  (cytosol)
   Genes: JX_bin_9_GM001336

68. Deoxyadenylate kinase, EC 2.7.4.11, 2.7.4.13, 2.7.4.3
   ATP + DAMP <-> ADP + DADP  (cytosol)
   Genes: JX_bin_9_GM001034

69. Nucleoside-diphosphate kinase (ATP:dADP), EC 2.7.4.6
   ATP + DADP <-> ADP + DATP  (cytosol)
   Genes: JX_bin_9_GM001034

70. DATP amine hydrolysis (spontaneous)
   DATP + H2O + H+ -> DITP(4-) + Ammonium  (cytosol)
   Genes: none (spontaneous)

71. Nucleoside-triphosphatase (dITP)
   DITP(4-) + H2O -> DIDP; 2'-deoxyinosine-5'-diphosphate(3-) + H+ + Phosphate  (cytosol)
   Genes: JX_bin_9_GM001353

72. Nucleoside triphosphate pyrophosphorylase (ditp), EC 3.6.1.-, 3.6.1.66
   DITP(4-) + H2O -> DIMP C10H12N4O7P + H+ + Diphosphate  (cytosol)
   Genes: JX_bin_9_GM000938

73. 5'-nucleotidase (dIMP)
   DIMP C10H12N4O7P + H2O -> Deoxyinosine + Phosphate  (cytosol)

74. Nucleoside triphosphate pyrophosphorylase (datp), EC 3.6.1.19, 3.6.1.9
   DATP + H2O -> DAMP + H+ + Diphosphate  (cytosol)
   Genes: JX_bin_9_GM000938

75. 5'-nucleotidase (dAMP), EC 3.1.3.5, 3.1.3.89
   DAMP + H2O -> Deoxyadenosine + Phosphate  (cytosol)
   Genes: JX_bin_9_GM000812

76. Ribonucleoside-diphosphate reductase (GDP), EC 1.17.4.1
   GDP + Reduced thioredoxin -> DGDP + H2O + Oxidized thioredoxin  (cytosol)
   Genes: JX_bin_9_GM001336

77. Deoxyguanylate kinase (dGMP:ATP), EC 2.7.4.12, 2.7.4.13, 2.7.4.8
   ATP + DGMP <-> ADP + DGDP  (cytosol)
   Genes: JX_bin_9_GM001282

78. Nucleoside-diphosphate kinase (ATP:dGDP), EC 2.7.4.6
   ATP + DGDP <-> ADP + DGTP  (cytosol)
   Genes: JX_bin_9_GM001034

79. Nucleoside triphosphate pyrophosphorylase (dgtp), EC 3.6.1.-, 3.6.1.19, 3.6.1.9
   DGTP + H2O -> DGMP + H+ + Diphosphate  (cytosol)
   Genes: JX_bin_9_GM000938

80. 5'-nucleotidase (dGMP), EC 3.1.3.5, 3.1.3.89
   DGMP + H2O -> Deoxyguanosine + Phosphate  (cytosol)
   Genes: JX_bin_9_GM000812

81. Nucleoside triphosphate tripolyhydrolase, EC 3.1.5.1
   DGTP + H2O -> Deoxyguanosine + Inorganic triphosphate  (cytosol)
   Genes: JX_bin_9_GM001427

82. Ribonucleoside-diphosphate reductase (UDP), EC 1.17.4.1
   Reduced thioredoxin + UDP -> DUDP + H2O + Oxidized thioredoxin  (cytosol)
   Genes: JX_bin_9_GM001336

83. Pyruvate kinase(2), EC 2.7.1.40
   H+ + Phosphoenolpyruvate + UDP -> Pyruvate + UTP  (cytosol)

Genes: JX_bin_9_GM000812, JX_bin_9_GM001034, JX_bin_9_GM001282, JX_bin_9_GM001361, JX_bin_9_GM000473, JX_bin_9_GM000858, JX_bin_9_GM001004, JX_bin_9_GM000246, JX_bin_9_GM001428, JX_bin_9_GM001033, JX_bin_9_GM000474, JX_bin_9_GM001353, JX_bin_9_GM000732, JX_bin_9_GM000994, JX_bin_9_GM001134, JX_bin_9_GM001080, JX_bin_9_GM001418, JX_bin_9_GM000938, JX_bin_9_GM000155, JX_bin_9_GM001427, JX_bin_9_GM001336, JX_bin_9_GM000918, JX_bin_9_GM000470

Subsystem: Nucleotide Salvage Pathway